CoA synthesis in Latilactobacillus curvatus
Subsystem of Latilactobacillus_curvatus_ELA214059_testmultiplegenomes (TheMEMOLab/SalmonMicrobialGenomeAtlas_SMGA), a genome-scale metabolic model of Latilactobacillus curvatus. It holds 9 reactions and 6 genes.

- apoprotein + Coenzyme A → acyl carrier protein + proton + adenosine 3,5-bismonophosphate(4-) in the cytosol. acyl-carrier protein synthase (EC 2.7.8.7), encoded by Latilactobacillus_curvatus_ELA214059__testmultiplegenomes.RAST.CDS.277.
- 2-Dehydropantoate + proton + Nicotinamide adenine dinucleotide phosphate - reduced ⇌ Nicotinamide adenine dinucleotide phosphate + (R)-Pantoate in the cytosol. 2 dehydropantoate 2 reductase, encoded by Latilactobacillus_curvatus_ELA214059__testmultiplegenomes.RAST.CDS.982.
- ATP + (R)-Pantothenate → D-4-Phosphopantothenate + ADP + proton in the cytosol. Pantothenate Kinase (EC 2.7.1.33), encoded by Latilactobacillus_curvatus_ELA214059__testmultiplegenomes.RAST.CDS.1366.
- D-4-Phosphopantothenate + ATP + L-cysteine → N-((R)-4-Phosphopantothenoyl)-L-cysteine + AMP + proton + Diphosphate in the cytosol. Phosphopantothenate-Cysteine Ligase (EC 6.3.2, 6.3.2.5), encoded by Latilactobacillus_curvatus_ELA214059__testmultiplegenomes.RAST.CDS.792.
- N-((R)-4-Phosphopantothenoyl)-L-cysteine + proton → Carbon dioxide + Pantetheine 4-phosphate in the cytosol. Phosphopantothenoylcysteine Decarboxylase (EC 4.1.1.36), encoded by Latilactobacillus_curvatus_ELA214059__testmultiplegenomes.RAST.CDS.792.
- ATP + proton + Pantetheine 4-phosphate → Dephospho-CoA + Diphosphate in the cytosol. Phosphopantetheine Adenylyltransferase (Ec 2.7.7.3), encoded by Latilactobacillus_curvatus_ELA214059__testmultiplegenomes.RAST.CDS.922.
- ATP + Dephospho-CoA → ADP + Coenzyme A + proton in the cytosol. Dephospho Coenzyme A Kinase (EC 2.7.1.24), encoded by Latilactobacillus_curvatus_ELA214059__testmultiplegenomes.RAST.CDS.506.
- ATP + pantetheine ⇌ ADP + proton + Pantetheine 4-phosphate in the cytosol. ATP:Pantothenate 4-Phosphotransferase, encoded by Latilactobacillus_curvatus_ELA214059__testmultiplegenomes.RAST.CDS.1366.
- D-4-Phosphopantothenate + CTP + L-cysteine → N-((R)-4-Phosphopantothenoyl)-L-cysteine + CMP + proton + Diphosphate in the cytosol. (R)-4-Phosphopantothenate:L-Cysteine Ligase Ec:6.3.2.5, encoded by Latilactobacillus_curvatus_ELA214059__testmultiplegenomes.RAST.CDS.792.

Genes: Latilactobacillus_curvatus_ELA214059__testmultiplegenomes.RAST.CDS.277, Latilactobacillus_curvatus_ELA214059__testmultiplegenomes.RAST.CDS.506, Latilactobacillus_curvatus_ELA214059__testmultiplegenomes.RAST.CDS.982, Latilactobacillus_curvatus_ELA214059__testmultiplegenomes.RAST.CDS.1366, Latilactobacillus_curvatus_ELA214059__testmultiplegenomes.RAST.CDS.792, Latilactobacillus_curvatus_ELA214059__testmultiplegenomes.RAST.CDS.922